# Degradation of aromatic compounds - Sphingopyxis macrogoltabida EY-1
KEGG pathway smag01220
Organism: Sphingopyxis macrogoltabida EY-1 (Prokaryotes > Bacteria > Alphaproteobacteria > Sphingopyxis)
Derived from the reference map by orthology, which does not show that the pathway is active here.
Class: Pathway map

Microorganisms are known to be capable of degrading diverse chemical substances including man-made chemicals in the environment that are mostly aromatic compounds. This diagram illustrates combination patterns of reaction modules for biodegradation of aromatic compounds, consisting of three main types of ring dihydroxylation modules, followed by meta- or ortho-cleavage modules, together with an optional preprocessing module for converting methyl group to carboxyl group on the aromatic ring.

## Catechol meta-cleavage, catechol => acetyl-CoA / 4-methylcatechol => propanoyl-CoA (module M00569, partly present)
(1) Catechol => 2-Hydroxymuconate semialdehyde. Reaction R00816. No gene is listed for this step.
(2) 2-Hydroxymuconate semialdehyde => 2-Hydroxymuconate. 2-Hydroxymuconate semialdehyde + NAD+ + H2O <=> 2-Hydroxymuconate + NADH + H+ (R02762, EC 1.2.1.85). Catalysed by aminomuconate-semialdehyde/2-hydroxymuconate-6-semialdehyde dehydrogenase: AN936_00735.
(3) 2-Hydroxymuconate <=> gamma-Oxalocrotonate (R03966, EC 5.3.2.6). Catalysed by 4-oxalocrotonate tautomerase: AN936_13180, AN936_22220.
(4) gamma-Oxalocrotonate => 2-Hydroxy-2,4-pentadienoate. gamma-Oxalocrotonate <=> 2-Hydroxy-2,4-pentadienoate + CO2 (R02602, EC 4.1.1.77). Catalysed by 2-oxo-3-hexenedioate decarboxylase: AN936_00740.
(5) 2-Hydroxy-2,4-pentadienoate => 4-Hydroxy-2-oxopentanoate. 2-Hydroxy-2,4-pentadienoate + H2O <=> 4-Hydroxy-2-oxopentanoate (R02601, EC 4.2.1.80). Catalysed by 2-keto-4-pentenoate hydratase: AN936_00755, AN936_19360.
(6) 4-Hydroxy-2-oxopentanoate => Pyruvate + Acetaldehyde. Acetaldehyde + Pyruvate <=> 4-Hydroxy-2-oxopentanoate (R00750, EC 4.1.3.39). Catalysed by 4-hydroxy 2-oxovalerate aldolase: AN936_00765.
(7) Acetaldehyde => Acetyl-CoA. Acetaldehyde + CoA + NAD+ <=> Acetyl-CoA + NADH + H+ (R00228, EC 1.2.1.10). Catalysed by acetaldehyde dehydrogenase: AN936_00760.
(8) New starting compound: 4-Methylcatechol => 2-Hydroxy-5-methyl-cis,cis-muconic semialdehyde. Reaction R05295. No gene is listed for this step.
(9) 2-Hydroxy-5-methyl-cis,cis-muconic semialdehyde => 2-Hydroxy-5-methyl-cis,cis-muconate. 2-Hydroxy-5-methyl-cis,cis-muconic semialdehyde + NAD+ + H2O <=> 2-Hydroxy-5-methyl-cis,cis-muconate + NADH + H+ (R05353, EC 1.2.1.85). Catalysed by aminomuconate-semialdehyde/2-hydroxymuconate-6-semialdehyde dehydrogenase: AN936_00735.
(10) 2-Hydroxy-5-methyl-cis,cis-muconate <=> 2-Oxo-5-methyl-cis-muconate (R05389, EC 5.3.2.6). Catalysed by 4-oxalocrotonate tautomerase: AN936_13180, AN936_22220.
(11) 2-Oxo-5-methyl-cis-muconate => 2-Hydroxy-cis-hex-2,4-dienoate. 2-Oxo-5-methyl-cis-muconate <=> 2-Hydroxy-cis-hex-2,4-dienoate + CO2 (R05374, EC 4.1.1.77). Catalysed by 2-oxo-3-hexenedioate decarboxylase: AN936_00740.
(12) 2-Hydroxy-cis-hex-2,4-dienoate => 4-Hydroxy-2-oxohexanoic acid. Reaction R05864. No gene is listed for this step.
(13) 4-Hydroxy-2-oxohexanoic acid => Pyruvate + Propanal. Reaction R05298. No gene is listed for this step.
(14) Propanal => Propanoyl-CoA. Reaction R09097. No gene is listed for this step.

## Further reactions
- trans-Cinnamate => cis-3-(3-Carboxyethenyl)-3,5-cyclohexadiene-1,2-diol. trans-Cinnamate + Oxygen + NADH + H+ <=> cis-3-(3-Carboxyethenyl)-3,5-cyclohexadiene-1,2-diol + NAD+ (R06783, EC 1.14.12.19). Catalysed by 3-phenylpropionate/trans-cinnamate dioxygenase ferredoxin reductase component: AN936_04200.
- 4-Methylbenzyl alcohol => p-Tolualdehyde. 4-Methylbenzyl alcohol + NAD+ <=> p-Tolualdehyde + NADH + H+ (R05282, EC 1.1.1.90). Catalysed by aryl-alcohol dehydrogenase: AN936_02085, AN936_10535.
- 2-Methylbenzyl alcohol => 2-Methylbenzaldehyde. 2-Methylbenzyl alcohol + NAD+ <=> 2-Methylbenzaldehyde + NADH + H+ (R05348, EC 1.1.1.90). Catalysed by aryl-alcohol dehydrogenase: AN936_02085, AN936_10535.
- 3-Methylbenzyl alcohol => 3-Methylbenzaldehyde. 3-Methylbenzyl alcohol + NAD+ <=> 3-Methylbenzaldehyde + NADH + H+ (R05347, EC 1.1.1.90). Catalysed by aryl-alcohol dehydrogenase: AN936_02085, AN936_10535.
- Benzoate => (1R,6S)-1,6-Dihydroxycyclohexa-2,4-diene-1-carboxylate. Benzoate + NADH + H+ + Oxygen <=> (1R,6S)-1,6-Dihydroxycyclohexa-2,4-diene-1-carboxylate + NAD+ (R05621, EC 1.14.12.10). Catalysed by benzoate/toluate 1,2-dioxygenase subunit alpha: AN936_24270, AN936_25115.
- Toluate => cis-1,2-Dihydroxy-4-methylcyclohexa-3,5-diene-1-carboxylate. Toluate + Oxygen + NADH + H+ <=> cis-1,2-Dihydroxy-4-methylcyclohexa-3,5-diene-1-carboxylate + NAD+ (R05290, EC 1.14.12.-). Catalysed by benzoate/toluate 1,2-dioxygenase subunit alpha: AN936_24270, AN936_25115.
- o-Toluate => 1,2-Dihydroxy-6-methylcyclohexa-3,5-dienecarboxylate. o-Toluate + Oxygen + NADH + H+ <=> 1,2-Dihydroxy-6-methylcyclohexa-3,5-dienecarboxylate + NAD+ (R05428, EC 1.14.12.-). Catalysed by benzoate/toluate 1,2-dioxygenase subunit alpha: AN936_24270, AN936_25115.
- m-Methylbenzoate => 1,6-Dihydroxy-5-methylcyclohexa-2,4-dienecarboxylate. m-Methylbenzoate + NADH + Oxygen + H+ <=> 1,6-Dihydroxy-5-methylcyclohexa-2,4-dienecarboxylate + NAD+ (R05665, EC 1.14.12.-). Catalysed by benzoate/toluate 1,2-dioxygenase subunit alpha: AN936_24270, AN936_25115.
- Naphthalene => cis-1,2-Dihydronaphthalene-1,2-diol. Naphthalene + Oxygen + NADH + H+ <=> cis-1,2-Dihydronaphthalene-1,2-diol + NAD+ (R02968, EC 1.14.12.12). Catalysed by naphthalene 1,2-dioxygenase ferredoxin component: AN936_24260, AN936_25125.
- Benzyl alcohol => Benzaldehyde. Benzyl alcohol + NAD+ <=> Benzaldehyde + NADH + H+ (R01763, EC 1.1.1.90). Catalysed by aryl-alcohol dehydrogenase: AN936_02085, AN936_10535.
- Toluate => cis-1,2-Dihydroxy-4-methylcyclohexa-3,5-diene-1-carboxylate. Toluate + Oxygen + NADPH + H+ <=> cis-1,2-Dihydroxy-4-methylcyclohexa-3,5-diene-1-carboxylate + NADP+ (R05291, EC 1.14.12.-). Catalysed by benzoate/toluate 1,2-dioxygenase subunit alpha: AN936_24270, AN936_25115.
- Benzoate => (1R,6S)-1,6-Dihydroxycyclohexa-2,4-diene-1-carboxylate. Benzoate + NADPH + H+ + Oxygen <=> (1R,6S)-1,6-Dihydroxycyclohexa-2,4-diene-1-carboxylate + NADP+ (R05622, EC 1.14.12.10). Catalysed by benzoate/toluate 1,2-dioxygenase subunit alpha: AN936_24270, AN936_25115.
- epsilon-Caprolactone => 6-Hydroxyhexanoic acid. epsilon-Caprolactone + H2O <=> 6-Hydroxyhexanoic acid (R03751, EC 3.1.1.17). Catalysed by gluconolactonase: AN936_01810, AN936_08120, AN936_12125.
- Phenylpropanoate => cis-3-(Carboxy-ethyl)-3,5-cyclo-hexadiene-1,2-diol. Phenylpropanoate + Oxygen + NADH + H+ <=> cis-3-(Carboxy-ethyl)-3,5-cyclo-hexadiene-1,2-diol + NAD+ (R06782, EC 1.14.12.19). Catalysed by 3-phenylpropionate/trans-cinnamate dioxygenase ferredoxin reductase component: AN936_04200.
- 1-Methylnaphthalene => cis-1,2-Dihydroxy-1,2-dihydro-8-methylnaphthalene. 1-Methylnaphthalene + Oxygen + NADH + H+ <=> cis-1,2-Dihydroxy-1,2-dihydro-8-methylnaphthalene + NAD+ (R06909, EC 1.14.12.12). Catalysed by naphthalene 1,2-dioxygenase ferredoxin component: AN936_24260, AN936_25125.
- 1-Hydroxymethylnaphthalene => 1-Naphthaldehyde. 1-Hydroxymethylnaphthalene + NAD+ <=> 1-Naphthaldehyde + NADH + H+ (R06917, EC 1.1.1.1). Catalysed by S-(hydroxymethyl)glutathione dehydrogenase / alcohol dehydrogenase: AN936_04985, AN936_16095, AN936_17520, AN936_19255.
- (2-Naphthyl)methanol => 2-Naphthaldehyde. (2-Naphthyl)methanol + NAD+ <=> 2-Naphthaldehyde + NADH + H+ (R06927, EC 1.1.1.1). Catalysed by S-(hydroxymethyl)glutathione dehydrogenase / alcohol dehydrogenase: AN936_04985, AN936_16095, AN936_17520, AN936_19255.
- Nitrobenzene => Catechol. Nitrobenzene + Oxygen + NADH + H+ <=> Catechol + Nitrite + NAD+ (R07706, EC 1.14.12.23). Catalysed by naphthalene 1,2-dioxygenase ferredoxin component: AN936_24260, AN936_25125.
- 2-Fluorobenzoate => 6-Fluorocyclohexadiene-cis,cis-1,2-diol-1-carboxylate. 2-Fluorobenzoate + NADH + H+ + Oxygen <=> 6-Fluorocyclohexadiene-cis,cis-1,2-diol-1-carboxylate + NAD+ (R08101, EC 1.14.12.10). Catalysed by benzoate/toluate 1,2-dioxygenase subunit alpha: AN936_24270, AN936_25115.
- 3-Fluorobenzoate => 5-Fluorocyclohexadiene-cis,cis-1,2-diol-1-carboxylate. 3-Fluorobenzoate + NADH + H+ + Oxygen <=> 5-Fluorocyclohexadiene-cis,cis-1,2-diol-1-carboxylate + NAD+ (R08109, EC 1.14.12.10). Catalysed by benzoate/toluate 1,2-dioxygenase subunit alpha: AN936_24270, AN936_25115.
- 4-Fluorobenzoate => 4-Fluorocyclohexadiene-cis,cis-1,2-diol-1-carboxylate. 4-Fluorobenzoate + NADH + H+ + Oxygen <=> 4-Fluorocyclohexadiene-cis,cis-1,2-diol-1-carboxylate + NAD+ (R08110, EC 1.14.12.10). Catalysed by benzoate/toluate 1,2-dioxygenase subunit alpha: AN936_24270, AN936_25115.
- 2,4-Dinitrotoluene => 4-Methyl-5-nitrocatechol. 2,4-Dinitrotoluene + NADH + Oxygen + H+ <=> 4-Methyl-5-nitrocatechol + NAD+ + Nitrite (R09233, EC 1.14.12.24). Catalysed by naphthalene 1,2-dioxygenase ferredoxin component: AN936_24260, AN936_25125.
